M_xanthus_model_V5_2 (BondonMickael/M_xanthus-E_coli-Predation): D-Glutamine and D-glutamate metabolism
Organism: an organism or community that the file does not name
3 reactions and 3 genes.
The model file names no subsystems; reactions are grouped by the subsystem or pathway that their identifiers have in BiGG, VMH, KEGG or MetaCyc, so a group may be only a fragment of its pathway.

1. UDP-N-acetylmuramate:L-alanine ligase (ADP-forming), EC 6.3.2.8
   L-Alanine + ATP + UDP-MurNAc => ADP + H+ + Phosphate + UDP-N-acetylmuramoyl-L-alanine  (cytosol)
   Genes: MXAN_5603 or MXAN_5603

2. UDP-N-acetylmuramoyl-L-alanine:D-glutamate ligase(ADP-forming), EC 6.3.2.9
   ATP + D-Glutamate + UDP-N-acetylmuramoyl-L-alanine => ADP + H+ + Phosphate + UDP-N-acetylmuramoyl-L-alanyl-D-glutamate  (cytosol)
   Genes: MXAN_5606 or MXAN_5606

3. glutamate racemase [c], EC 5.1.1.3
   L-Glutamate <=> D-Glutamate  (cytosol)
   Genes: MXAN_5751